Glycolysis / Gluconeogenesis in an organism or community that the file does not name
Subsystem of Skeletal Muscle ['T1(81439)'] (ACabbia/tissueModels-distance), a genome-scale metabolic model of an organism or community that the file does not name. It holds 24 reactions and 50 genes.
The model file names no subsystems; reactions are grouped by the subsystem or pathway that their identifiers have in BiGG, VMH, KEGG or MetaCyc, so a group may be only a fragment of its pathway.

1. aldehyde dehydrogenase (acetylaldehyde, NAD), mitochondrial, EC 1.2.1.3, 1.2.1.5
   acetaldehyde + water + NAD(1-) → acetate + 2 proton + NADH(2-)  (mitochondrion)
   Genes: HGNC:404 or HGNC:407

2. catalase A, peroxisomal (ethanol), EC 1.11.1.6
   ethanol + hydrogen peroxide → acetaldehyde + 2 water  (peroxisome)
   Genes: HGNC:1516

3. enolase, EC 4.2.1.11
   2-phosphonato-D-glycerate(3-) ⇌ water + phosphoenolpyruvate  (cytoplasm)
   Genes: HGNC:3350 or HGNC:3354 or HGNC:3354 or HGNC:3353

4. pyruvate kinase, EC 2.7.1.40
   ADP(3-) + proton + phosphoenolpyruvate → ATP(4-) + pyruvate  (cytoplasm)
   Genes: HGNC:9021 or HGNC:9020 or HGNC:9021 or HGNC:9020 or HGNC:9021

5. hexokinase (D-glucose:ATP), EC 2.7.1.1, 2.7.1.2
   ATP(4-) + D-glucopyranose → ADP(3-) + D-glucopyranose 6-phosphate(2-) + proton  (cytoplasm)
   Genes: HGNC:23302 or HGNC:4195 or HGNC:4922 or HGNC:4923 or HGNC:4925

6. phosphoglycerate kinase, EC 2.7.2.3
   3-phosphonato-D-glycerate(3-) + ATP(4-) ⇌ 3-phosphonato-D-glyceroyl phosphate(4-) + ADP(3-)  (cytoplasm)
   Genes: HGNC:8896 or HGNC:8898

7. acylphosphatase, EC 3.6.1.7
   3-phosphonato-D-glyceroyl phosphate(4-) + water → 3-phosphonato-D-glycerate(3-) + proton + hydrogenphosphate  (cytoplasm)
   Genes: HGNC:179 or HGNC:180 or HGNC:21385

8. phosphoglycerate mutase, EC 5.4.2.1, 5.4.2.11, 5.4.2.12
   2-phosphonato-D-glycerate(3-) ⇌ 3-phosphonato-D-glycerate(3-)  (cytoplasm)
   Genes: HGNC:1093 or HGNC:8888 or HGNC:8889

9. Diphosphoglyceromutase, EC 5.4.2.4
   3-phosphonato-D-glyceroyl phosphate(4-) → 2,3-bisphosphonato-D-glycerate(5-) + proton  (cytoplasm)
   Genes: HGNC:1093 or HGNC:8888 or HGNC:8889

10. Diphosphoglycerate phosphatase
   2,3-bisphosphonato-D-glycerate(5-) + water → 3-phosphonato-D-glycerate(3-) + hydrogenphosphate  (cytoplasm)
   Genes: HGNC:1093 or HGNC:8888 or HGNC:8889

11. glyceraldehyde-3-phosphate dehydrogenase, EC 1.2.1.12, 1.2.1.59
   glyceraldehyde 3-phosphate(2-) + NAD(1-) + hydrogenphosphate ⇌ 3-phosphonato-D-glyceroyl phosphate(4-) + proton + NADH(2-)  (cytoplasm)
   Genes: HGNC:24864 or HGNC:4141

12. L-lactate dehydrogenase, EC 1.1.1.27
   (S)-lactate + NAD(1-) ⇌ proton + NADH(2-) + pyruvate  (cytoplasm)
   Genes: HGNC:21481 or HGNC:28335 or HGNC:30866 or (HGNC:6535 and HGNC:6541) or HGNC:6535 or HGNC:6541 or HGNC:6544

13. D-Glyceraldehyde:NAD+ oxidoreductase Glycerolipid metabolism EC:1.2.1.3
   D-glyceraldehyde + water + NAD(1-) ⇌ D-glycerate + 2 proton + NADH(2-)  (cytoplasm)
   Genes: HGNC:403 or HGNC:404 or HGNC:407 or HGNC:412 or HGNC:877

14. glucose-6-phosphate isomerase, EC 5.3.1.9
   D-glucopyranose 6-phosphate(2-) ⇌ D-fructose 6-phosphate(2-)  (cytoplasm)
   Genes: HGNC:4458

15. phosphofructokinase, EC 2.7.1.11
   ATP(4-) + D-fructose 6-phosphate(2-) → ADP(3-) + keto-D-fructose 1,6-bisphosphate + proton  (cytoplasm)
   Genes: HGNC:8878 or HGNC:8876 or (HGNC:8878 and HGNC:8876) or (HGNC:8878 and HGNC:8877) or HGNC:8877 or (HGNC:8878 and HGNC:8876) or HGNC:8876 or (HGNC:8876 and HGNC:8877) or (HGNC:8877 and HGNC:8876)

16. fructose-bisphosphate aldolase, EC 4.1.2.13
   keto-D-fructose 1,6-bisphosphate ⇌ glycerone phosphate(2-) + glyceraldehyde 3-phosphate(2-)  (cytoplasm)
   Genes: HGNC:414 or HGNC:417 or HGNC:418

17. triose-phosphate isomerase, EC 5.3.1.1
   glycerone phosphate(2-) ⇌ glyceraldehyde 3-phosphate(2-)  (cytoplasm)
   Genes: HGNC:12009

18. fructose-bisphosphatase, EC 3.1.3.11
   keto-D-fructose 1,6-bisphosphate + water → D-fructose 6-phosphate(2-) + hydrogenphosphate  (cytoplasm)
   Genes: HGNC:3606 or HGNC:3607

19. pyruvate dehydrogenase, EC 1.2.1, 1.2.1.51, 1.2.4.1
   coenzyme A(4-) + NAD(1-) + pyruvate → acetyl-CoA(4-) + carbon dioxide + NADH(2-)  (mitochondrion)
   Genes: (HGNC:21350 and HGNC:2896 and HGNC:2898 and HGNC:8806 and HGNC:8808) or (HGNC:21350 and HGNC:2896 and HGNC:2898 and HGNC:8807 and HGNC:8808)

20. (S)-Lactate:NAD+ oxidoreductase Glycolysis / Gluconeogenesis / Pyruvate metabolism EC:1.1.1.27
   (S)-lactate + NAD(1-) ⇌ proton + NADH(2-) + pyruvate  (peroxisome)
   Genes: HGNC:6535 or HGNC:6541

21. sn-Glycerol-3-phosphate:NAD+ 2-oxidoreductase Glycerophospholipid metabolism EC:1.1.1.8, EC 1.1.1.94
   sn-glycerol 3-phosphate(2-) + NAD(1-) ⇌ glycerone phosphate(2-) + proton + NADH(2-)  (peroxisome)
   Genes: HGNC:4455

22. Glycolysis / Glyconeogenesis EC:2.7.1.1
   D-glucopyranose + ITP(3-) → D-glucopyranose 6-phosphate(2-) + proton + IDP(3-)  (cytoplasm)
   Genes: HGNC:4195 or HGNC:4922 or HGNC:4923 or HGNC:4925

23. Glycolysis / Glyconeogenesis EC:2.7.1.1, EC 2.7.1.2
   dATP(4-) + D-glucopyranose → dADP(3-) + D-glucopyranose 6-phosphate(2-) + proton  (cytoplasm)
   Genes: HGNC:4195 or HGNC:4922 or HGNC:4923 or HGNC:4925

24. glycerol-3-phosphate dehydrogenase (FAD), mitochondrial, EC 1.1.99.5
   FAD [mitochondrion] + sn-glycerol 3-phosphate(2-) [cytoplasm] → glycerone phosphate(2-) [cytoplasm] + FADH2(2-) [mitochondrion]
   Genes: HGNC:4456